Valine Biosynthesis (SMP0394975, PW405293)

Organism: Proteus penneri ATCC 35198
Category: Metabolite Pathway / Metabolic
Propagated by homology from SMP0000832

Summary:
The pathway of valine biosynthesis starts with pyruvic acid interacting with a hydrogen ion through a acetolactate synthase / acetohydroxybutanoate synthase or a acetohydroxybutanoate synthase / acetolactate synthase resulting in the release of carbon dioxide and (S)-2-acetolactate. The latter compound then interacts with a hydrogen ion through an NADPH driven acetohydroxy acid isomeroreductase resulting in the release of a NADP and an (R) 2,3-dihydroxy-3-methylvalerate. The latter compound is then dehydrated by a dihydroxy acid dehydratase resulting in the release of water and isovaleric acid. Isovaleric acid interacts with an L-glutamic acid through a Valine Transaminase resulting in a oxoglutaric acid and an L-valine. L-valine is then transported into the periplasmic space through a L-valine efflux transporter.